Heme synthesis in Clostridium botulinum E1 str. 'BoNT E Beluga'
Subsystem of AGORA 1.03 Clostridium botulinum E1 str. 'BoNT E Beluga', a genome-scale metabolic model of Clostridium botulinum E1 str. 'BoNT E Beluga'. It holds 7 reactions and 5 genes.

- Fe2+ + Protoporphyrin → 2 H+ + Protoheme in the cytosol. Ferrochelatase, Cytosol, no gene assigned.
- L-Glutamate 1-semialdehyde ⇌ 5-Amino-4-oxopentanoate in the cytosol. glutamate-1-semialdehyde aminotransferase (EC 5.4.3.8), encoded by g.2143.peg.3511.
- 2 5-Amino-4-oxopentanoate → 2 H2O + H+ + Porphobilinogen in the cytosol. Porphobilinogen Synthase (EC 4.2.1.24), encoded by g.2143.peg.3506.
- H2O + 4 Porphobilinogen → Hydroxymethylbilane + 4 Ammonium in the cytosol. Hydroxymethylbilane Synthase (EC 2.5.1.61, 4.3.1.8), encoded by g.2143.peg.3311.
- Hydroxymethylbilane → H2O + Uroporphyrinogen III in the cytosol. Uroporphyrinogen-Iii Synthase (EC 4.2.1.75), encoded by g.2143.peg.3422.
- 4 H+ + Uroporphyrinogen III → 4 CO2 + Coproporphyrinogen III in the cytosol. Uroporphyrinogen Decarboxylase (Uroporphyrinogen Iii) (EC 4.1.1.37), no gene assigned.
- Coproporphyrinogen III + 2 H+ + O2 → 2 CO2 + 2 H2O + Protoporphyrinogen IX in the cytosol. Coproporphyrinogen Oxidase (O2 Required) (EC 1.3.3.3), encoded by g.2143.peg.2958.

Genes: g.2143.peg.2958, g.2143.peg.3511, g.2143.peg.3311, g.2143.peg.3506, g.2143.peg.3422